One subsystem of Path2Models BMID000000141083, a genome-scale metabolic model of Veillonella parvula (strain ATCC 10790 / DSM 2008 / JCM 12972 / Te3): 1 reaction and 2 genes.
The model assigns no subsystems; reactions are grouped by the KEGG pathway of their KEGG reaction, so a group may be only a fragment of its pathway. Arrows are two-way because the pipeline did not curate directions.

- chorismate(2-) <-> isochorismate(2-) in the intracellular. chorismate hydroxymutase (EC 5.4.4.2, 5.4.99.6), encoded by Vpar_0373 or MetaCyc_GHOS_378_MONOMER. KEGG R01717.

Genes: Vpar_0373, MetaCyc_GHOS_378_MONOMER

Subsystem: Biosynthesis of siderophore group nonribosomal peptides